Glycolysis/Gluconeogenesis in an organism or community that the file does not name
Subsystem of iJL208 with inactive CHTNDAe (jclachance/iJL208), a genome-scale metabolic model of an organism or community that the file does not name. It holds 12 reactions and 15 genes.

- ATP + Dihydroxyacetone -> ADP + Dihydroxyacetone phosphate + H+ in the cytosol. dihydroxyacetone kinase (EC 2.7.1.29), encoded by Mfl229.
- D-Fructose 1,6-bisphosphate <-> Dihydroxyacetone phosphate + Glyceraldehyde 3-phosphate in the cytosol. fructose-bisphosphate aldolase (EC 4.1.2.13), encoded by Mfl644.
- Dihydroxyacetone phosphate <-> Glyceraldehyde 3-phosphate in the cytosol. triose-phosphate isomerase (EC 5.3.1.1), encoded by tpiA [Mfl504].
- Glyceraldehyde 3-phosphate + NAD+ + Phosphate <-> 3-Phospho-D-glyceroyl phosphate + H+ + NADH in the cytosol. glyceraldehyde-3-phosphate dehydrogenase (EC 1.2.1.12, 1.2.1.59), encoded by Mfl578.
- 3-Phospho-D-glycerate + ATP <-> 3-Phospho-D-glyceroyl phosphate + ADP in the cytosol. phosphoglycerate kinase (EC 2.7.2.3), encoded by pgk [Mfl577].
- Glyceraldehyde 3-phosphate + H2O + NADP+ <-> 3-Phospho-D-glycerate + 2 H+ + NADPH in the cytosol. glyceraldehyde-3-phosphate dehydrogenase (NADP), encoded by putA [Mfl259].
- D-Glycerate 2-phosphate <-> 3-Phospho-D-glycerate in the cytosol. phosphoglycerate mutase (EC 5.4.2.1, 5.4.2.11, 5.4.2.12), encoded by Mfl502.
- D-Glycerate 2-phosphate <-> H2O + Phosphoenolpyruvate in the cytosol. enolase (EC 4.2.1.11), encoded by eno [Mfl468].
- ATP + D-Glucose -> ADP + D-Glucose 6-phosphate + H+ in the cytosol. hexokinase (D-glucose:ATP) (EC 2.7.1.1, 2.7.1.2), encoded by Mfl497.
- D-Glucose 6-phosphate <-> D-Fructose 6-phosphate in the cytosol. glucose-6-phosphate isomerase (EC 5.3.1.9), encoded by pgi [Mfl254].
- ATP + D-Fructose 6-phosphate -> ADP + D-Fructose 1,6-bisphosphate + H+ in the cytosol. phosphofructokinase (EC 2.7.1.11), encoded by pfkA [Mfl174].
- CoA + NAD+ + Pyruvate -> Acetyl-CoA + CO2 + NADH in the cytosol. pyruvate dehydrogenase (EC 1.2.1, 1.2.1.51, 1.2.4.1), encoded by Mfl041 and Mfl042 and (Mfl039 and Mfl040).

Genes: Mfl229, eno, Mfl644, Mfl578, putA, Mfl497, Mfl041, Mfl042, Mfl039, Mfl040, pfkA, pgi, pgk, Mfl502, tpiA